Staphylococcus_aureus_subsp._aureus_NCTC_8325_SEED_model (yw595/SEED): Pyruvate metabolism I: anaplerotic reactions, PEP
Organism: Staphylococcus aureus subsp. aureus NCTC 8325
4 reactions and 4 genes.

- NADP + L-Malate -> NADPH + CO2 + Pyruvate in the cytosol. (S)-Malate:NADP+ oxidoreductase(oxaloacetate-decarboxylating) (EC 1.1.1.39), encoded by peg.1644.
- ATP + Pyruvate + H2CO3 <-> ADP + Phosphate + Oxaloacetate + H+ in the cytosol. Pyruvate:carbon-dioxide ligase (ADP-forming) (EC 6.4.1.1), encoded by peg.1018.
- ATP + Oxaloacetate + H+ -> ADP + CO2 + Phosphoenolpyruvate in the cytosol. ATP:oxaloacetate carboxy-lyase (transphosphorylating) (EC 4.1.1.49), encoded by peg.1803.
- ATP + Pyruvate <-> ADP + Phosphoenolpyruvate in the cytosol. ATP:pyruvate O2-phosphotransferase (EC 2.7.1.40), encoded by peg.1640.